One subsystem of model_glucose_p_val_ethanol (bioasp/seed2lp), a genome-scale metabolic model of Escherichia coli str. K-12 substr. MG1655: 4 reactions and 4 genes.
The model file names no subsystems; reactions are grouped by the subsystem or pathway that their identifiers have in BiGG, VMH, KEGG or MetaCyc, so a group may be only a fragment of its pathway.

1. Glyoxalate carboligase, EC 4.1.1.47
   2 Glyoxylate + H+ → 2-Hydroxy-3-oxopropanoate + CO2  (cytosol)
   Genes: gcl

2. Glycerate kinase, EC 2.7.1.31
   ATP + (R)-Glycerate → 3-Phospho-D-glycerate + ADP + H+  (cytosol)
   Genes: glxK

3. Glycolate dehydrogenase (NAD), EC 1.1.1.79, 1.1.1.26, 1.1.1.29
   Glyoxylate + H+ + NADH → Glycolate + NAD+  (cytosol)
   Genes: ghrB or ghrA

4. Glycolate dehydrogenase (NADP), EC 1.1.1.79
   Glyoxylate + H+ + NADPH → Glycolate + NADP+  (cytosol)
   Genes: ghrA or ghrB

Subsystem: Glyoxylate Metabolism